# Cardiolipin Biosynthesis CL(16:0/22:5(7Z,10Z,13Z,16Z,19Z)/18:0/20:3(11Z,14Z,17Z)) (SMP0208017)

Organism: Homo sapiens
Category: Metabolite Pathway / Metabolic

## Summary
Cardiolipin (CL) is an important component of the inner mitochondrial membrane where it constitutes about 20% of the total lipid composition. It is essential for the optimal function of numerous enzymes that are involved in mitochondrial energy metabolism (Wikipedia). Cardiolipin biosynthesis occurs mainly in the mitochondria, but there also exists an alternative synthesis route for CDP-diacylglycerol that takes place in the endoplasmic reticulum. This second route may supplement this pathway. All membrane-localized enzymes are coloured dark green in the image. First, dihydroxyacetone phosphate (or glycerone phosphate) from glycolysis is used by the cytosolic enzyme glycerol-3-phosphate dehydrogenase [NAD(+)] to synthesize sn-glycerol 3-phosphate. Second, the mitochondrial outer membrane enzyme glycerol-3-phosphate acyltransferase esterifies an acyl-group to the sn-1 position of sn-glycerol 3-phosphate to form 1-acyl-sn-glycerol 3-phosphate (lysophosphatidic acid or LPA). Third, the enzyme 1-acyl-sn-glycerol-3-phosphate acyltransferase converts LPA into phosphatidic acid (PA or 1,2-diacyl-sn-glycerol 3-phosphate) by esterifying an acyl-group to the sn-2 position of the glycerol backbone. PA is then transferred to the inner mitochondrial membrane to continue cardiolipin synthesis. Fourth, magnesium-dependent phosphatidate cytidylyltransferase catalyzes the conversion of PA into CDP-diacylglycerol. Fifth, CDP-diacylglycerol--glycerol-3-phosphate 3-phosphatidyltransferase synthesizes phosphatidylglycerophosphate (PGP). Sixth, phosphatidylglycerophosphatase and protein-tyrosine phosphatase dephosphorylates PGP to form phosphatidylglycerol (PG). Last, cardiolipin synthase catalyzes the synthesis of cardiolipin by transferring a phosphatidyl group from a second CDP-diacylglycerol to PG. It requires a divalent metal cation cofactor.

## Reactions among these elements
1. Dihydroxyacetone phosphate + NADH => Glycerol 3-phosphate + NAD; enzyme: Glycerol-3-phosphate dehydrogenase [NAD(+)], cytoplasmic (GPD1)
2. LysoPA(16:0/0:0) + Clupanodonoyl-CoA => PA(16:0/22:5(7Z,10Z,13Z,16Z,19Z)) + Coenzyme A; enzyme: 1-Acyl-sn-glycerol-3-phosphate acyltransferase epsilon (AGPAT5)
3. Cytidine triphosphate + PA(16:0/22:5(7Z,10Z,13Z,16Z,19Z)) => Pyrophosphate + CDP-DG(16:0/22:5(7Z,10Z,13Z,16Z,19Z)); enzyme: Phosphatidate cytidylyltransferase 2 (CDS2)
4. CDP-DG(16:0/22:5(7Z,10Z,13Z,16Z,19Z)) + Glycerol 3-phosphate => PGP(16:0/22:5(7Z,10Z,13Z,16Z,19Z)) + Cytidine monophosphate; enzyme: CDP-diacylglycerol--glycerol-3-phosphate 3-phosphatidyltransferase, mitochondrial (PGS1)

## Proteins
Glycerol-3-phosphate dehydrogenase [NAD(+)], cytoplasmic (GPD1, P21695); 1-Acyl-sn-glycerol-3-phosphate acyltransferase epsilon (AGPAT5, Q9NUQ2); Phosphatidate cytidylyltransferase 2 (CDS2, O95674); CDP-diacylglycerol--glycerol-3-phosphate 3-phosphatidyltransferase, mitochondrial (PGS1, Q32NB8); Phosphatidylglycerophosphatase and protein-tyrosine phosphatase 1 (PTPMT1, Q8WUK0); Cardiolipin synthase (CRLS1, Q9UJA2); Glycerol-3-phosphate acyltransferase

## Genes in the diagram
GPAM

## Metabolites
CDP-DG(16:0/22:5(7Z,10Z,13Z,16Z,19Z)); Clupanodonoyl-CoA; Coenzyme A; Cytidine monophosphate; Cytidine triphosphate; Dihydroxyacetone phosphate; Glycerol 3-phosphate; Hydrogen Ion; LysoPA(16:0/0:0); NAD; NADH; PA(16:0/22:5(7Z,10Z,13Z,16Z,19Z)); PG(16:0/16:0); PGP(16:0/22:5(7Z,10Z,13Z,16Z,19Z)); Phosphate; Pyrophosphate; Water

## References
PMID 16678169, PMID 21173190, PMID 22409430, PMID 16460752, PMID 24549054, PMID 7772607, PMID 14702039, PMID 17974005